Pseudomonas_aeruginosa_M55212_SEED_model (liaochen1988/Source_code_for_Pseudomonas_Metabolomics_Paper): Zeatin biosynthesis
Organism: Pseudomonas aeruginosa
3 reactions and 2 genes.
The model file names no subsystems; reactions are grouped by the subsystem or pathway that their identifiers have in BiGG, VMH, KEGG or MetaCyc, so a group may be only a fragment of its pathway.

- UDP-xylose + Zeatin ⇌ UDP + O-beta-D-Xyloxylzeatin in the cytosol_0. UDP-D-xylose:zeatin O-beta-D-xylosyltransferase (EC 2.4.2.40), encoded by fig|287.6624.peg.2169.
- ATP + DMAPP ⇌ PPi + H+ + Isopentenyl-ATP in the cytosol_0. 2-Isopentenyl-diphosphate:ATP delta2-isopentenyltransferase (EC 2.5.1.-, 2.5.1.112), encoded by fig|287.6624.peg.6044.
- ADP + DMAPP ⇌ PPi + H+ + Isopentenyl-ADP in the cytosol_0. 2-Isopentenyl-diphosphate:ADP delta2-isopentenyltransferase (EC 2.5.1.-, 2.5.1.112), encoded by fig|287.6624.peg.6044.

Genes: fig|287.6624.peg.2169, fig|287.6624.peg.6044